One subsystem of AGORA2 Escherichia coli DEC11C, a genome-scale metabolic model of Escherichia coli DEC11C, version 2.01: 85 reactions and 75 genes.

- 2,3-cyclic UMP(1-) + H2O → 3-UMP(2-) + H+ in the cytosol. 2,3-Cyclic UMP 3-nucleotidohydrolase (EC 3.1.4.16), encoded by BD61_RS02605.
- 2,3-Cyclic CMP + H2O → 3-cmp + H+ in the cytosol. 2,3-Cyclic CMP 3-nucleotidohydrolase (EC 3.1.4.16), encoded by BD61_RS02605.
- 2,3-Cyclic AMP + H2O → 3-AMP(2-) + H+ in the cytosol. 2,3-Cyclic AMP 3-nucleotidohydrolase (EC 3.1.4.16), encoded by BD61_RS02605.
- 2,3-Cyclic GMP + H2O → 3-GMP + H+ in the cytosol. 2,3-Cyclic GMP 3-nucleotidohydrolase (EC 3.1.4.16), encoded by BD61_RS02605.
- AMP + ATP ⇌ 2 ADP in the cytosol. Adenylate Kinase (EC 2.7.4.3), encoded by 868188.3.565_17.peg.
- AMP + triphosphate(5-) ⇌ ADP + Diphosphate in the cytosol. adenylate kinase (Inorganic triphosphate) (EC 2.7.4.3), encoded by BD61_RS22965 or WP_001220233.1.
- AMP + GTP ⇌ ADP + GDP in the cytosol. Adentylate Kinase (GTP) (EC 2.7.4.10, 2.7.4.4), encoded by 868188.3.565_17.peg.
- ATP → 3,5-cyclic AMP(1-) + Diphosphate in the cytosol. Adenylate Cyclase (EC 4.6.1.1), encoded by (BD61_RS04525 or BD61_RS08780 or WP_000281680.1 or WP_001435181.1) or (WP_000281680.1 or BD61_RS08780 or WP_001435181.1 or BD61_RS04525).
- 3,5-cyclic AMP(1-) + H2O → AMP + H+ in the cytosol. 3, 5-Cyclic-Nucleotide Phosphodiesterase (EC 3.1.4.17, 3.1.4.53), encoded by BD61_RS08895.
- ADPribose + H2O → AMP + 2 H+ + alpha-D-Ribose 5-phosphate in the cytosol. ADPribose Diphosphatase (EC 3.6.1.13), encoded by BD61_RS08885 or WP_000917117.1.
- AMP + H2O → Adenine + alpha-D-Ribose 5-phosphate in the cytosol. AMP nucleosidase (EC 3.2.2.4), encoded by BD61_RS14650 or WP_001060244.1.
- Adenine + H2O + H+ → Hypoxanthine + Ammonium in the cytosol. adenine deaminase (EC 3.5.4.2), encoded by BD61_RS05210 or WP_001065694.1.
- H2O + Hypoxanthine + NAD+ → H+ + NADH + Xanthine in the cytosol. hypoxanthine dehydrogenase (EC 1.17.1.4), encoded by BD61_RS23880 or BD61_RS10025 or BD61_RS10020 or BD61_RS10015.
- phosphate + xanthosine ⇌ alpha-D-Ribose 1-phosphate + Xanthine in the cytosol. Purine-Nucleoside Phosphorylase (Xanthosine) (EC 2.4.2.-, 2.4.2.1), encoded by BD61_RS25495 or BD61_RS12455 or (WP_000084573.1 or WP_000224877.1).
- Adenosine + phosphate ⇌ Adenine + alpha-D-Ribose 1-phosphate in the cytosol. Purine-Nucleoside Phosphorylase (Adenosine) (EC 2.4.2.1), encoded by BD61_RS25495 or BD61_RS12455 or (WP_000224877.1 or WP_000084573.1).
- P(1),P(4)-bis(5-adenosyl) tetraphosphate(4-) + H2O → 2 ADP + 2 H+ in the cytosol. Ap4A hydrolase (EC 3.6.1.41), encoded by BD61_RS25170.
- H2O + adenosine 3,5-bismonophosphate(4-) → AMP + phosphate in the cytosol. 3, 5-Bisphosphate Nucleotidase (EC 3.1.3.7, 3.1.3.97), encoded by BD61_RS02600.
- 3,5-Cyclic nucleotide + H2O ⇌ Nucleoside 5-phosphate in the cytosol. 3,5-Cyclic-nucleotide 5-nucleotidohydrolase, encoded by BD61_RS08895.
- ATP + Cytidine → ADP + CMP + H+ in the cytosol. ATPcytidine 5-Phosphotransferase (EC 2.7.1.213, 2.7.1.48), encoded by BD61_RS14130 or WP_001295424.1 or (BD61_RS10450 or WP_000808376.1).
- Cytidine + GTP → CMP + GDP + H+ in the cytosol. cytidine kinase (GTP) (EC 2.7.1.213, 2.7.1.48), encoded by BD61_RS14130 or WP_001295424.1 or (WP_000808376.1 or BD61_RS10450).
- ATP + CMP ⇌ ADP + CDP in the cytosol. Cytidylate Kinase (CMP) (EC 2.7.4.14, 2.7.4.25), encoded by BD61_RS20690 or WP_000125016.1.
- AMP + CTP ⇌ ADP + CDP in the cytosol. adenylate kinase (CTP), encoded by 868188.3.565_17.peg.
- ATP + CDP ⇌ ADP + CTP in the cytosol. Nucleoside-Diphosphate Kinase (ATP:CDP) (EC 2.7.4.6), encoded by BD61_RS11940 or WP_000963837.1.
- CTP + H2O + H+ → Ammonium + UTP in the cytosol. dCTP deaminase (EC 3.5.4.13), encoded by BD61_RS14135 or WP_001234767.1.
- ATP + Ammonium + UTP → ADP + CTP + 2 H+ + phosphate in the cytosol. CTP Synthase (NH3) (EC 6.3.4.2), encoded by BD61_RS10565 or (WP_000207683.1 or BD61_RS07880).
- CTP + Reduced thioredoxin → dCTP + H2O + Oxidized thioredoxin in the cytosol. ribonucleoside-triphosphate reductase (CTP) (EC 1.17.4.2), encoded by BD61_RS02490.
- AMP + dCTP ⇌ ADP + dCDP in the cytosol. adenylate kinase (dCTP), encoded by 868188.3.565_17.peg.
- ATP + dCMP ⇌ ADP + dCDP in the cytosol. Cytidylate Kinase (dCMP) (EC 2.7.4.13, 2.7.4.14, 2.7.4.25), encoded by WP_000125016.1 or BD61_RS20690.
- ATP + dCDP ⇌ ADP + dCTP in the cytosol. Nucleoside-Diphosphate Kinase (ATP:dCDP) (EC 2.7.4.6), encoded by BD61_RS11940 or WP_000963837.1.
- dCTP + H2O + H+ → dUTP + Ammonium in the cytosol. dCTP deaminase (EC 3.5.4.13), encoded by BD61_RS14135 or WP_001234767.1.
- AMP + dUTP ⇌ ADP + dUDP in the cytosol. adenylate kinase (dUTP), encoded by 868188.3.565_17.peg.
- ATP + dUDP ⇌ ADP + dUTP in the cytosol. Nucleoside-Diphosphate Kinase (ATP:dUDP) (EC 2.7.4.6), encoded by BD61_RS11940 or WP_000963837.1.
- ATP + dUMP ⇌ ADP + dUDP in the cytosol. ATP:dUMP Phosphotransferase (EC 3.2.1.18), encoded by WP_001295237.1 or BD61_RS03215 or BD61_RS05310.
- Cytidine + UTP → CMP + H+ + UDP in the cytosol. UTPcytidine 5-phosphotransferase (EC 2.7.1.48), encoded by BD61_RS14130 or WP_001295424.1 or (WP_000808376.1 or BD61_RS10450).
- ATP + UDP ⇌ ADP + UTP in the cytosol. Nucleoside-Diphosphate Kinase (ATP:UDP) (EC 2.7.4.6), encoded by 868188.3.3031_16.peg.
- Reduced thioredoxin + UTP → dUTP + H2O + Oxidized thioredoxin in the cytosol. ribonucleoside-triphosphate reductase (UTP) (EC 1.17.4.2), encoded by BD61_RS02490.
- AMP + UTP ⇌ ADP + UDP in the cytosol. Uridine triphosphate:AMP phosphotransferase (EC 2.7.4.10), encoded by 868188.3.565_17.peg.
- CDP + Reduced thioredoxin → dCDP + H2O + Oxidized thioredoxin in the cytosol. Ribonucleoside-Diphosphate Reductase (CDP) (EC 1.17.4.1), encoded by BD61_RS13205 or (BD61_RS11125 and BD61_RS11130 and BD61_RS11120) or BD61_RS13210.
- ATP + dGMP ⇌ ADP + dGDP in the cytosol. Deoxyguanylate Kinase (dGMP:ATP) (EC 2.7.4.12, 2.7.4.13, 2.7.4.8), encoded by (BD61_RS03215 or BD61_RS05310 or WP_001295237.1) or (BD61_RS03215 or BD61_RS05310 or WP_001295237.1).
- AMP + dGTP ⇌ ADP + dGDP in the cytosol. adenylate kinase (dGTP), encoded by 868188.3.565_17.peg.
- ATP + dGDP ⇌ ADP + dGTP in the cytosol. Nucleoside-Diphosphate Kinase (ATP:dGDP) (EC 2.7.4.6), encoded by BD61_RS11940 or WP_000963837.1.
- ATP + Deoxyuridine → ADP + dUMP + H+ in the cytosol. Deoxyuridine Kinase (ATP:Deoxyuridine) (EC 2.7.1.145, 2.7.1.21), encoded by (WP_000068079.1 or BD61_RS18755) or WP_001173679.1.
- dUMP + 5,10-Methylenetetrahydrofolate → 7,8-Dihydrofolate + dTMP in the cytosol. Thymidylate Synthase (EC 2.1.1.45), encoded by 868188.3.3397_20.peg.
- ATP + dTMP → ADP + dTDP in the cytosol. DTMP Kinase (EC 2.7.4.12, 2.7.4.13, 2.7.4.9), encoded by BD61_RS19500 or WP_001257000.1.
- AMP + dTTP ⇌ ADP + dTDP in the cytosol. adenylate kinase (dTTP), encoded by 868188.3.565_17.peg.
- ATP + dTDP ⇌ ADP + dTTP in the cytosol. Nucleoside-Diphosphate Kinase (ATP:dTDP) (EC 2.7.4.6), encoded by BD61_RS11940 or WP_000963837.1.
- Deoxyuridine + phosphate ⇌ 2-Deoxy-D-ribose 1-phosphate + uracil in the cytosol. Deoxyuridine Phosphorylase (EC 2.4.2.1, 2.4.2.2, 2.4.2.3, 2.4.2.4), encoded by BD61_RS25495 or (WP_000084573.1 or WP_000224877.1).
- Guanosine 3-diphosphate 5-triphosphate + H2O → H+ + phosphate + Guanosine 3,5-bis(diphosphate) in the cytosol. guanosine-5-triphosphate,3-diphosphate diphosphatase (EC 3.6.1.40), encoded by WP_001299253.1 or BD61_RS04665.
- H2O + Guanosine 3,5-bis(diphosphate) → GDP + Diphosphate in the cytosol. guanosine-3,5-bis(diphosphate) 3-diphosphatase (EC 3.1.7.2), encoded by BD61_RS05300 or BD61_RS10545.
- H2O + Inosine → Hypoxanthine + D-ribose in the cytosol. Inosine hydrolase (EC 3.2.2.8), encoded by BD61_RS13540 or BD61_RS25275.
- ATP + GDP ⇌ ADP + GTP in the cytosol. Nucleoside-Diphosphate Kinase (ATP:GDP) (EC 2.7.4.6), encoded by BD61_RS11940 or WP_000963837.1.
- ATP + dIDP ⇌ ADP + dITP(4-) in the cytosol. Nucleoside-Diphosphate Kinase (ATP:DIDP) (EC 2.7.4.6), encoded by WP_000963837.1.
- ATP + Nucleoside phosphate ⇌ ADP + Nucleoside diphosphate in the cytosol. ATP:nucleoside-phosphate phosphotransferase, encoded by BD61_RS03215 or BD61_RS05310 or WP_001295237.1.
- dAMP(2-) + H2O → 2-deoxyadenosine + phosphate in the cytosol. 5-Nucleotidase (dAMP) (EC 3.1.3.5, 3.1.3.89), encoded by BD61_RS22935.
- 2-deoxyadenosine + H2O + H+ → Deoxyinosine + Ammonium in the cytosol. Deoxyadenosine Deaminase (EC 3.5.4.4), encoded by WP_000567490.1 or BD61_RS16785.
- AMP + H2O → Adenosine + phosphate in the cytosol. 5-Nucleotidase (AMP) (EC 3.1.3.5), encoded by BD61_RS22935.
- Adenosine + ATP → ADP + AMP + H+ in the cytosol. Adenosine Kinase (EC 2.7.1.20, 2.7.1.74), encoded by BD61_RS24925 or WP_001269520.1.
- dGMP + H2O → Deoxyguanosine + phosphate in the cytosol. 5-Nucleotidase (dGMP) (EC 3.1.3.5, 3.1.3.89), encoded by BD61_RS22935.
- 3,5-cyclic GMP(1-) + H2O → GMP + H+ in the cytosol. 3, 5-Cyclic-Nucleotide Phosphodiesterase (EC 3.1.4.17, 3.1.4.35), encoded by BD61_RS08895.
- ATP + GMP ⇌ ADP + GDP in the cytosol. Guanylate Kinase (GMP:ATP) (EC 2.7.4.8), encoded by (WP_001295237.1 or BD61_RS03215 or BD61_RS05310) or (BD61_RS05310 or BD61_RS03215 or WP_001295237.1).
- dATP + GMP ⇌ dADP + GDP in the cytosol. guanylate kinase (GMPdATP) (EC 2.7.4.8), encoded by BD61_RS05310 or BD61_RS03215 or WP_001295237.1.
- AMP + dATP ⇌ ADP + dADP in the cytosol. adenylate kinase (dATP), encoded by 868188.3.565_17.peg.
- ATP + dADP ⇌ ADP + dATP in the cytosol. Nucleoside-Diphosphate Kinase (ATP:dADP) (EC 2.7.4.6), encoded by BD61_RS11940 or WP_000963837.1.
- ATP + dAMP(2-) ⇌ ADP + dADP in the cytosol. ATP:AMP Phosphotransferase Ec:2.7.4.11, encoded by BD61_RS22965 or WP_001220233.1.
- GMP + 2 H+ + NADPH → IMP + NADP+ + Ammonium in the cytosol. GMP Reductase (EC 1.7.1.7), encoded by 868188.3.143.peg.
- L-aspartate + GTP + IMP → N6-(1,2-Dicarboxyethyl)-AMP + GDP + 2 H+ + phosphate in the cytosol. Adenylosuccinate Synthase (EC 6.3.4.4), encoded by 868188.3.5009.peg or 868188.3.5010.peg.
- H2O + IMP + NAD+ → H+ + NADH + Xanthosine 5-phosphate in the cytosol. IMP Dehydrogenase (EC 1.1.1.205), encoded by 868188.3.3019_19.peg.
- ATP + L-glutamine + H2O + Xanthosine 5-phosphate → AMP + L-glutamate + GMP + 2 H+ + Diphosphate in the cytosol. GMP Synthase (EC 6.3.5.2), encoded by 868188.3.3020_17.peg.
- GMP + H2O → Guanosine + phosphate in the cytosol. 5-Nucleotidase (GMP) (EC 3.1.3.5), encoded by BD61_RS22935.
- Guanosine + H2O → Guanine + D-ribose in the cytosol. Guanosine ribohydrolase (EC 3.2.2.1), encoded by BD61_RS25275 or BD61_RS13540.
- ATP + Guanosine → ADP + GMP + H+ in the cytosol. guanosine kinase (EC 2.7.1.73), encoded by BD61_RS22950.
- Guanosine + H2O + H+ ⇌ Ammonium + xanthosine in the cytosol. Guanosine Aminohydrolase (EC 3.5.4.15), encoded by BD61_RS14320.
- H2O + xanthosine → D-ribose + Xanthine in the cytosol. Xanthosine hydrolase (EC 3.2.2.8), encoded by BD61_RS13540 or BD61_RS25275.
- H2O + Xanthosine 5-phosphate → phosphate + xanthosine in the cytosol. 5-Nucleotidase (XMP) (EC 3.1.3.5), encoded by BD61_RS22935.
- ADP + Reduced thioredoxin → dADP + H2O + Oxidized thioredoxin in the cytosol. Ribonucleoside-Diphosphate Reductase (ADP) (EC 1.17.4.1), encoded by BD61_RS13205 or (BD61_RS11125 and BD61_RS11130 and BD61_RS11120) or BD61_RS13210.
- GDP + Reduced thioredoxin → dGDP + H2O + Oxidized thioredoxin in the cytosol. Ribonucleoside-Diphosphate Reductase (GDP) (EC 1.17.4.1), encoded by BD61_RS13205 or (BD61_RS11125 and BD61_RS11120 and BD61_RS11130) or BD61_RS13210.
- Reduced thioredoxin + UDP → dUDP + H2O + Oxidized thioredoxin in the cytosol. Ribonucleoside-Diphosphate Reductase (UDP) (EC 1.17.4.1), encoded by BD61_RS13205 or (BD61_RS11125 and BD61_RS11130 and BD61_RS11120) or BD61_RS13210.
- ATP + Reduced thioredoxin → dATP + H2O + Oxidized thioredoxin in the cytosol. ribonucleoside-triphosphate reductase (ATP) (EC 1.17.4.2), encoded by BD61_RS02490.
- GTP + Reduced thioredoxin → dGTP + H2O + Oxidized thioredoxin in the cytosol. ribonucleoside-triphosphate reductase (GTP) (EC 1.17.4.2), encoded by BD61_RS02490.
- ATP + H+ + sulfate → 5-adenylyl sulfate(2-) + Diphosphate in the cytosol. Sulfate Adenylyltransferase (EC 2.7.7.4), encoded by 868188.3.3291_9.peg or 868188.3.3292_10.peg.
- 5-adenylyl sulfate(2-) + ATP → ADP + H+ + Phosphoadenosine phosphosulfate in the cytosol. Adenylyl-Sulfate Kinase (EC 2.7.1.25), encoded by 868188.3.3290.peg.
- ATP + Thymidine → ADP + dTMP + H+ in the cytosol. Thymidine Kinase (ATP:Thymidine) (EC 2.7.1.145, 2.7.1.21), encoded by (WP_000068079.1 or BD61_RS18755) or WP_001173679.1.
- ATP + UMP ⇌ ADP + UDP in the cytosol. UMP Kinase (EC 2.7.4.14, 2.7.4.22, 2.7.4.4), encoded by (BD61_RS22965 or WP_001220233.1) or (WP_001295237.1 or BD61_RS05310 or BD61_RS03215).
- Cytidine + ITP(3-) → CMP + H+ + IDP(3-) in the cytosol. ITPcytidine 5-phosphotransferase (EC 2.7.4.14), encoded by (BD61_RS20690 or WP_000125016.1) or (BD61_RS10450 or WP_000808376.1).
- ATP + IDP(3-) ⇌ ADP + ITP(3-) in the cytosol. Nucleoside-Diphosphate Kinase (ATP:IDP) (EC 2.7.4.6), encoded by BD61_RS11940 or WP_000963837.1.

Genes: BD61_RS02605, BD61_RS05210, WP_001065694.1, 868188.3.565_17.peg, BD61_RS22965, WP_001220233.1, BD61_RS04525, BD61_RS08780, WP_000281680.1, WP_001435181.1, BD61_RS24925, WP_001269520.1, BD61_RS08885, WP_000917117.1, 868188.3.3290.peg, 868188.3.5009.peg, 868188.3.5010.peg, BD61_RS14650, WP_001060244.1, BD61_RS25170, BD61_RS02600, BD61_RS08895, BD61_RS10565, WP_000207683.1, BD61_RS07880, BD61_RS14130, WP_001295424.1, BD61_RS10450, WP_000808376.1, BD61_RS20690, WP_000125016.1, WP_000567490.1, BD61_RS16785, BD61_RS14135, WP_001234767.1, BD61_RS03215, BD61_RS05310, WP_001295237.1, BD61_RS19500, WP_001257000.1, WP_000068079.1, BD61_RS18755, WP_001173679.1, BD61_RS25495, WP_000084573.1, WP_000224877.1, 868188.3.143.peg, 868188.3.3020_17.peg, BD61_RS25275, BD61_RS13540, BD61_RS22950, WP_001299253.1, BD61_RS04665, BD61_RS23880, BD61_RS10025, BD61_RS10020, BD61_RS10015, 868188.3.3019_19.peg, BD61_RS11940, WP_000963837.1, 868188.3.3031_16.peg, BD61_RS22935, BD61_RS05300, BD61_RS10545, BD61_RS12455, BD61_RS13205, BD61_RS11125, BD61_RS11130, BD61_RS11120, BD61_RS13210, BD61_RS02490, 868188.3.3291_9.peg, 868188.3.3292_10.peg, 868188.3.3397_20.peg, BD61_RS14320

Subsystem: Nucleotide interconversion